Lactobacillus plantarum EGD-AQ4 (Tjmoutinho/Lactobacillus): Galactose metabolism
Organism: Lactiplantibacillus plantarum EGD-AQ4
15 reactions and 22 genes.
The model file names no subsystems; reactions are grouped by the subsystem or pathway that their identifiers have in BiGG, VMH, KEGG or MetaCyc, so a group may be only a fragment of its pathway.

reaction | equation | compartment | EC | gene rule | PMID
rxn00214_c: UDPglucose 4-epimerase | UDP-glucose <-> UDP-galactose | cytosol | 5.1.3.2 | 1382301_._3_._peg_._1430 or 1382301_._3_._peg_._2224 or 1382301_._3_._peg_._2508 or 1382301_._3_._peg_._2672 or 1382301_._3_._peg_._566 | -
rxn00358_c: UDP-D-galactopyranose furanomutase | UDP-galactose <-> UDP-D-galacto-1,4-furanose | cytosol | 5.4.99.9 | 1382301_._3_._peg_._1758 or 1382301_._3_._peg_._2278 | -
rxn00355_c: UTP:alpha-D-galactose-1-phosphate uridylyltransferase | UTP + D-Galactose 1-phosphate <-> PPi + UDP-galactose | cytosol | 2.7.7.10 | 1382301_._3_._peg_._2671 or 1382301_._3_._peg_._453 | -
rxn03856_c: Galactitol-1-phosphate:NAD oxidoreductase | NAD + Galactitol 1-phosphate <-> NADH + H+ + D-Tagatose 6-phosphate | cytosol | 1.1.1.-, 1.1.1.251 | (1382301_._3_._peg_._2732 or 1382301_._3_._peg_._2733) or (1382301_._3_._peg_._2732 or 1382301_._3_._peg_._2733) | -
rxn02316_c: UTP:D-Tagatose 6-phosphate 1-phosphotransferase | UTP + D-Tagatose 6-phosphate <-> UDP + H+ + D-Tagatose 1,6-biphosphate | cytosol | 2.7.1.11 | 1382301_._3_._peg_._22 or 1382301_._3_._peg_._2424 | -
rxn02315_c: CTP:D-Tagatose 6-phosphate 1-phosphotransferase | CTP + D-Tagatose 6-phosphate <-> H+ + CDP + D-Tagatose 1,6-biphosphate | cytosol | 2.7.1.11 | 1382301_._3_._peg_._22 or 1382301_._3_._peg_._2424 | -
rxn02314_c: ATP:D-tagatose-6-phosphate 1-phosphotransferase | ATP + D-Tagatose 6-phosphate <-> ADP + H+ + D-Tagatose 1,6-biphosphate | cytosol | 2.7.1.11, 2.7.1.144, 2.7.1.56 | 1382301_._3_._peg_._2499 or 1382301_._3_._peg_._531 or (1382301_._3_._peg_._22 or 1382301_._3_._peg_._2424) or 1382301_._3_._peg_._2674 | -
rxn02317_c: ITP:D-Tagatose 6-phosphate 1-phosphotransferase | ITP + D-Tagatose 6-phosphate <-> H+ + IDP + D-Tagatose 1,6-biphosphate | cytosol | 2.7.1.11 | 1382301_._3_._peg_._22 or 1382301_._3_._peg_._2424 | -
rxn02596_c: a-galactosidase (stachyose) | H2O + Stachyose -> Galactose + Melitose | cytosol | 3.2.1.22 | 1382301_._3_._peg_._2677 | -
rxn00817_c: melibiose galactohydrolase | H2O + Melibiose <-> D-Glucose + Galactose | cytosol | 3.2.1.22 | 1382301_._3_._peg_._2677 | -
rxn00808_c: ATP:D-galactose 1-phosphotransferase | ATP + Galactose <-> ADP + H+ + D-Galactose 1-phosphate | cytosol | 2.7.1.6 | 1382301_._3_._peg_._2674 | -
rxn00818_c: Raffinose galactohydrolase | H2O + Melitose -> Sucrose + Galactose | cytosol | 3.2.1.22 | 1382301_._3_._peg_._2677 | -
rxn00575_c: sucrose glucohydrolase | H2O + Sucrose -> D-Glucose + D-Fructose | cytosol | 3.2.1.10, 3.2.1.20, 3.2.1.48 | (1382301_._3_._peg_._1691 or 1382301_._3_._peg_._2892 or 1382301_._3_._peg_._898) or 1382301_._3_._peg_._1699 | -
rxn00783_c: 2-dehydro-3-deoxy-D-galactonate-6-phosphate D-glyceraldehyde-3-phosphate-lyase (pyruvate-forming) | 2-Dehydro-3-deoxy-D-galactonate 6-phosphate <-> Pyruvate + Glyceraldehyde3-phosphate | cytosol | 4.1.2.21, 4.1.2.55 | 1382301_._3_._peg_._1544 | -
rxn03838_c: rxn03838 | H2O + Manninotriose -> Galactose + Melibiose | cytosol | 3.2.1.22 | 1382301_._3_._peg_._2677 | -